Riboflavin metabolism in Anabaena cylindrica (strain ATCC 27899 / PCC 7122)
Subsystem of Path2Models BMID000000142405, a genome-scale metabolic model of Anabaena cylindrica (strain ATCC 27899 / PCC 7122). It holds 11 reactions and 6 genes.
The model assigns no subsystems; reactions are grouped by the KEGG pathway of their KEGG reaction, so a group may be only a fragment of its pathway. Arrows are two-way because the pipeline did not curate directions.

1. ATP:FMN adenylyltransferase, EC 2.7.7.2
   H(+) + ATP + flavin mononucleotide <=> diphosphate(3-) + FAD  (intracellular)
   Genes: Anacy_5119

2. GTP 7,8-8,9-dihydrolase (diphosphate-forming), EC 3.5.4.25
   3 H2O + GTP <=> 2 H(+) + diphosphate(3-) + formate + 2,5-diamino-4-hydroxy-6-(5-phosphonatoribosylamino)pyrimidine(3-)  (intracellular)
   Genes: Anacy_2678

3. 2,5-Diamino-6-hydroxy-4-(5-phosphoribosylamino)-pyrimidine 2-aminohydrolase, EC 3.5.4.26
   H(+) + H2O + 2,5-diamino-4-hydroxy-6-(5-phosphonatoribosylamino)pyrimidine(3-) <=> NH4(+) + 5-amino-6-(5-phospho-D-ribosylamino)uracil  (intracellular)
   Genes: Anacy_0577

4. 5-amino-6-(5-phosphoribitylamino)uracil:NADP+ 1'-oxidoreductase, EC 1.1.1.193
   H(+) + 5-amino-6-(5-phospho-D-ribosylamino)uracil + NADPH <=> 5-amino-6-(5-phospho-D-ribitylamino)uracil + NADP(+)  (intracellular)
   Genes: Anacy_0577

5. FMNH2:NADP+ oxidoreductase, EC 1.5.1.-, 1.5.1.29, 1.5.1.38, 1.5.1.39
   2 H(+) + flavin mononucleotide + NADPH <=> FMNH2 + NADP(+)  (intracellular)
   Genes: Anacy_1272

6. FMNH2:NAD+ oxidoreductase, EC 1.5.1.-, 1.5.1.29, 1.5.1.39, 1.5.1.41, 1.5.1.42
   2 H(+) + NADH(2-) + flavin mononucleotide <=> FMNH2 + NAD(+)  (intracellular)
   Genes: Anacy_1272

7. D-ribulose 5-phosphate formate-lyase (L-3,4-dihydroxybutan-2-one 4-phosphate-forming), EC 4.1.99.12
   H(+) + 1-deoxy-L-glycero-tetrulose 4-phosphate + formate <=> D-ribulose 5-phosphate(2-)  (intracellular)
   Genes: Anacy_2678

8. ATP:riboflavin 5'-phosphotransferase, EC 2.7.1.26
   H(+) + flavin mononucleotide + ADP <=> riboflavin + ATP  (intracellular)
   Genes: Anacy_5119

9. 6,7-Dimethyl-8-(1-D-ribityl)lumazine:6,7-dimethyl-8-(1-D-ribityl)lumazine 2,3-butanediyltransferase, EC 2.5.1.9
   H(+) + riboflavin + 5-amino-6-(D-ribitylamino)uracil <=> H(+) + 2 6,7-dimethyl-8-(1-D-ribityl)lumazine  (intracellular)
   Genes: Anacy_1814

10. 5-amino-6-(D-ribitylamino)uracil butanedionetransferase, EC 2.5.1.78, 2.5.1.9
   H(+) + 6,7-dimethyl-8-(1-D-ribityl)lumazine + 2 H2O + phosphate <=> H(+) + 1-deoxy-L-glycero-tetrulose 4-phosphate + 5-amino-6-(D-ribitylamino)uracil  (intracellular)
   Genes: Anacy_4784

11. CTP:riboflavin 5'-phosphotransferase, EC 2.7.1.161
   H(+) + CDP + flavin mononucleotide <=> riboflavin + CTP(3-)  (intracellular)
   Genes: Anacy_5119